Pathway: Ubiquinone and other terpenoid-quinone biosynthesis - Saccharolobus solfataricus SARC-C
KEGG pathway ssof00130
Organism: Saccharolobus solfataricus SARC-C (Prokaryotes > Archaea > Thermoproteota > Saccharolobus)
Derived from the reference map by orthology, which does not show that the pathway is active here.
Class: Metabolism > Metabolism of cofactors and vitamins

Reactions:
- 4-Hydroxybenzoate + all-trans-Polyprenyl diphosphate => 4-Hydroxy-3-polyprenylbenzoate. all-trans-Polyprenyl diphosphate + 4-Hydroxybenzoate <=> 4-Hydroxy-3-polyprenylbenzoate + Diphosphate (R05000, EC 2.5.1.39). Catalysed by 4-hydroxybenzoate polyprenyltransferase: SULC_1137.
- 2-Methoxy-6-all-trans-polyprenyl-1,4-benzoquinol => 5-Methoxy-2-methyl-3-(all-trans-polyprenyl)benzene-1,4-diol. S-Adenosyl-L-methionine + 2-Methoxy-6-all-trans-polyprenyl-1,4-benzoquinol <=> S-Adenosyl-L-homocysteine + 5-Methoxy-2-methyl-3-(all-trans-polyprenyl)benzene-1,4-diol (R09737, EC 2.1.1.201). Catalysed by demethylmenaquinone methyltransferase / 2-methoxy-6-polyprenyl-1,4-benzoquinol methylase: SULC_2621.
- Demethylmenaquinol => Menaquinol. Demethylmenaquinol + S-Adenosyl-L-methionine <=> Menaquinol + S-Adenosyl-L-homocysteine (R09736, EC 2.1.1.163). Catalysed by demethylmenaquinone methyltransferase / 2-methoxy-6-polyprenyl-1,4-benzoquinol methylase: SULC_2621.
- 4-Hydroxy-3-polyprenylbenzoate => 2-Polyprenylphenol. 2-Polyprenylphenol + CO2 <=> 4-Hydroxy-3-polyprenylbenzoate (R04985, EC 4.1.1.98). Catalysed by 4-hydroxy-3-polyprenylbenzoate decarboxylase: SULC_1894; flavin prenyltransferase: SULC_1456.
- Phylloquinone => Phylloquinol. Phylloquinone + NADH + H+ <=> Phylloquinol + NAD+ (R03816, EC 1.6.5.2). Catalysed by NAD(P)H dehydrogenase (quinone): SULC_0931.
- Menaquinone => Menaquinol. Menaquinone + H+ + NADH <=> Menaquinol + NAD+ (R02964, EC 1.6.5.2). Catalysed by NAD(P)H dehydrogenase (quinone): SULC_0931.
- 2-Polyprenyl-6-methoxy-1,4-benzoquinone + S-Adenosyl-L-methionine <=> 2-Polyprenyl-3-methyl-6-methoxy-1,4-benzoquinone + S-Adenosyl-L-homocysteine (R08774). Catalysed by demethylmenaquinone methyltransferase / 2-methoxy-6-polyprenyl-1,4-benzoquinol methylase: SULC_2621.
